Sucrose utilization in Lactiplantibacillus plantarum WCFS1
Subsystem of Lactobacillus plantarum WCFS1 SEED model (ModelSEED/ProjectNotebooks), a genome-scale metabolic model of Lactiplantibacillus plantarum WCFS1. It holds 3 reactions and 2 genes.

1. Raffinose fructohydrolase, EC 3.2.1.26
   H2O + Melitose <-> D-Fructose + Melibiose  (cytosol)
   Genes: peg.152

2. Sucrose 6-phosphate fructohydrolase, EC 3.2.1.26
   H2O + 6-Phosphosucrose <-> D-glucose-6-phosphate + D-Fructose  (cytosol)
   Genes: peg.152

3. ATP:D-fructose 6-phosphotransferase, EC 2.7.1.1
   ATP + D-Fructose <-> ADP + D-fructose-6-phosphate  (cytosol)
   Genes: peg.2964